adipate biosynthesis in an organism or community that the file does not name
Subsystem of C_difficile_630 (cumbof/muODE), a genome-scale metabolic model of an organism or community that the file does not name. It holds 44 reactions and 5 genes.

1. Succinate:CoA ligase (ADP-forming) (rxn00285_c0), EC 6.2.1.5
   ATP + CoA + Succinate <=> Phosphate + ADP + Succinyl-CoA  (cytosol)

2. Succinyl-CoA:acetyl-CoA C-acyltransferase (rxn00598_c0), EC 2.3.1.16, 2.3.1.9
   CoA + 3-Oxoadipyl-CoA => Acetyl-CoA + Succinyl-CoA  (cytosol)
   Genes: NC_009089_1_1085 or NC_009089_1_2769

3. (S)-3-Hydroxybutanoyl-CoA:NAD+ oxidoreductase (rxn01451_c0), EC 1.1.1.35
   NAD + (S)-3-Hydroxybutyryl-CoA <=> H+ + NADH + Acetoacetyl-CoA  (cytosol)
   Genes: NC_009089_1_1084

4. Itaconate:CoA ligase (ADP-forming) (rxn01731_c0), EC 6.2.1.5
   H+ + ATP + CoA + Itaconate <=> Phosphate + ADP + Itaconyl-CoA  (cytosol)

5. 3-Hydroxypropionyl-CoA hydro-lyase (rxn02181_c0), EC 4.2.1.116
   3-Hydroxypropanoyl-CoA <=> H2O + Acrylyl-CoA  (cytosol)
   Genes: NC_009089_1_1083 or NC_009089_1_816

6. 3-Hydroxyisopentyl-CoA hydro-lyase (rxn02888_c0), EC 4.2.1.17
   3-Hydroxyisovaleryl-CoA <=> H2O + H+ + Dimethylacryloyl-CoA  (cytosol)
   Genes: NC_009089_1_1083 or NC_009089_1_816

7. (S)-3-Hydroxydodecanoyl-CoA hydro-lyase (rxn02911_c0), EC 4.2.1.74
   (S)-3-Hydroxydodecanoyl-CoA <=> H2O + (2E)-Dodecenoyl-CoA  (cytosol)
   Genes: NC_009089_1_1083 or NC_009089_1_816

8. (2S,3S)-3-Hydroxy-2-methylbutanoyl-CoA hydro-liase (rxn02934_c0), EC 4.2.1.150
   2-methyl-3-hydroxy-butyryl-CoA <=> H2O + Tiglyl-CoA  (cytosol)
   Genes: NC_009089_1_1083 or NC_009089_1_816

9. Enoyl-CoA-hydratase-1 (rxn13450_c0), EC 4.2.1.17
   H2O + H+ + Tiglyl-CoA <=> 3-Hydroxy-2-methyl-butyryl-CoA  (cytosol)
   Genes: NC_009089_1_1083 or NC_009089_1_816

10. (S)-3-Hydroxyisobutyryl-CoA hydro-lyase (rxn02949_c0), EC 4.2.1.150
   H2O + Methacrylyl-CoA <=> (S)-3-Hydroxyisobutyryl-CoA  (cytosol)
   Genes: NC_009089_1_1083 or NC_009089_1_816

11. (S)-3-Hydroxyhexadecanoyl-CoA:NAD+ oxidoreductase (rxn03239_c0), EC 1.1.1.35
   NAD + (S)-3-Hydroxyhexadecanoyl-CoA <=> H+ + NADH + 3-Oxopalmitoyl-CoA  (cytosol)
   Genes: NC_009089_1_1084

12. (S)-3-Hydroxyhexadecanoyl-CoA hydro-lyase (rxn03240_c0), EC 4.2.1.74
   (S)-3-Hydroxyhexadecanoyl-CoA <=> H2O + (2E)-Hexadecenoyl-CoA  (cytosol)
   Genes: NC_009089_1_1083 or NC_009089_1_816

13. (S)-3-Hydroxydodecanoyl-CoA:NAD+ oxidoreductase (rxn03242_c0), EC 1.1.1.35
   NAD + (S)-3-Hydroxydodecanoyl-CoA <=> H+ + NADH + 3-Oxododecanoyl-CoA  (cytosol)
   Genes: NC_009089_1_1084

14. (S)-Hydroxydecanoyl-CoA:NAD+ oxidoreductase (rxn03244_c0), EC 1.1.1.35
   NAD + (S)-Hydroxydecanoyl-CoA <=> H+ + NADH + 3-Oxodecanoyl-CoA  (cytosol)
   Genes: NC_009089_1_1084

15. (S)-Hydroxydecanoyl-CoA hydro-lyase (rxn03245_c0), EC 4.2.1.74
   (S)-Hydroxydecanoyl-CoA <=> H2O + (2E)-Decenoyl-CoA  (cytosol)
   Genes: NC_009089_1_1083 or NC_009089_1_816

16. (S)-Hydroxyoctanoyl-CoA:NAD+ oxidoreductase (rxn03246_c0), EC 1.1.1.35
   NAD + (S)-Hydroxyoctanoyl-CoA <=> H+ + NADH + 3-Oxooctanoyl-CoA  (cytosol)
   Genes: NC_009089_1_1084

17. (S)-Hydroxyoctanoyl-CoA hydro-lyase (rxn03247_c0), EC 4.2.1.74
   (S)-Hydroxyoctanoyl-CoA <=> H2O + (2E)-Octenoyl-CoA  (cytosol)
   Genes: NC_009089_1_1083 or NC_009089_1_816

18. (S)-Hydroxyhexanoyl-CoA:NAD+ oxidoreductase (rxn03249_c0), EC 1.1.1.35
   NAD + (S)-Hydroxyhexanoyl-CoA <=> H+ + NADH + 3-Oxohexanoyl-CoA  (cytosol)
   Genes: NC_009089_1_1084

19. (S)-Hydroxyhexanoyl-CoA hydro-lyase (rxn03250_c0), EC 4.2.1.74
   (S)-Hydroxyhexanoyl-CoA <=> H2O + (2E)-Hexenoyl-CoA  (cytosol)
   Genes: NC_009089_1_1083 or NC_009089_1_816

20. 3alpha,7alpha,24-trihydroxy-5beta-cholestanoyl-CoA:NAD+ oxidoreductase (rxn03287_c0), EC 1.1.1.35
   NAD + 3alpha,7alpha,24-Trihydroxy-5beta-cholestanoyl-CoA <=> H+ + NADH + 3alpha,7alpha-Dihydroxy-5beta-24-oxocholestanoyl-CoA  (cytosol)
   Genes: NC_009089_1_1084

21. 3alpha,7alpha,12alpha,24-tetrahydroxy-5beta-cholestanoyl-CoA:NAD+ oxidoreductase (rxn03289_c0), EC 1.1.1.35
   NAD + 3alpha,7alpha,12alpha,24-Tetrahydroxy-5beta-cholestanoyl-CoA <=> H+ + NADH + 3alpha,7alpha,12alpha-Trihydroxy-5beta-24-oxocholestanoyl-CoA  (cytosol)
   Genes: NC_009089_1_1084

22. 3alpha,7alpha,12alpha,24-tetrahydroxy-5beta-cholestanoyl-CoA:NAD+ oxidoreductase (rxn15495_c0), EC 1.1.1.35
   NAD + (24R,25R)-3alpha,7alpha,12alpha,24-Tetrahydroxy-5beta-cholestan-26- oyl-CoA <=> H+ + NADH + 3alpha,7alpha,12alpha-Trihydroxy-5beta-24-oxocholestanoyl-CoA  (cytosol)
   Genes: NC_009089_1_1084

23. (3S)-3-Hydroxyacyl-CoA:NAD+ oxidoreductase (rxn03860_c0), EC 1.1.1.35
   NAD + (Hydroxymethylphenyl)succinyl-CoA <=> H+ + NADH + Benzoylsuccinyl-CoA  (cytosol)
   Genes: NC_009089_1_1084

24. cis-2-Methyl-5-isopropylhexa-2,5-dienoyl-CoA hydro-lyase (rxn04274_c0), EC 4.2.1.17
   H2O + cis-2-Methyl-5-isopropylhexa-2,5-dienoyl-CoA <=> 3-Hydroxy-2,6-dimethyl-5-methylene-heptanoyl-CoA  (cytosol)
   Genes: NC_009089_1_1083 or NC_009089_1_816

25. trans-2-Methyl-5-isopropylhexa-2,5-dienoyl-CoA hydro-lyase (rxn04275_c0), EC 4.2.1.17
   H2O + trans-2-Methyl-5-isopropylhexa-2,5-dienoyl-CoA <=> 3-Hydroxy-2,6-dimethyl-5-methylene-heptanoyl-CoA  (cytosol)
   Genes: NC_009089_1_1083 or NC_009089_1_816

26. (S)-3-hydroxyacyl-CoA:NAD+ oxidoreductase (rxn04750_c0), EC 1.1.1.157
   H+ + NADH + 3-Oxoadipyl-CoA => NAD + (3S)-3-Hydroxyadipyl-CoA  (cytosol)
   Genes: NC_009089_1_1084

27. (3S)-3-hydroxyacyl-CoA hydro-lyase (rxn04751_c0), EC 4.2.1.17
   H2O + 5-Carboxy-2-pentenoyl-CoA <=> H+ + (3S)-3-Hydroxyadipyl-CoA  (cytosol)
   Genes: NC_009089_1_1083 or NC_009089_1_816

28. (3S)-3-Hydroxyacyl-CoA:NAD+ oxidoreductase (rxn06037_c0), EC 1.1.1.35
   NAD + (S)-3-Hydroxyacyl-CoA <=> H+ + NADH + 3-Oxoacyl-CoA  (cytosol)
   Genes: NC_009089_1_1084

29. (3S)-3-Hydroxyacyl-CoA hydro-lyase (rxn06216_c0), EC 4.2.1.74
   (S)-3-Hydroxyacyl-CoA <=> H2O + trans-2-Enoyl-CoA  (cytosol)
   Genes: NC_009089_1_1083 or NC_009089_1_816

30. (3R)-3-Hydroxyacyl-CoA hydro-lyase (rxn06347_c0), EC 4.2.1.17
   (R)-3-Hydroxyacyl-CoA <=> H2O + cis-2,3-Dehydroacyl-CoA  (cytosol)
   Genes: NC_009089_1_1083 or NC_009089_1_816

31. (S)-3-Hydroxytetradecanoyl-CoA:NAD+ oxidoreductase (rxn06777_c0), EC 1.1.1.35
   H+ + NADH + 3-Oxotetradecanoyl-CoA => NAD + (S)-3-Hydroxytetradecanoyl-CoA  (cytosol)
   Genes: NC_009089_1_1084

32. (S)-3-Hydroxytetradecanoyl-CoA hydro-lyase (rxn03241_c0), EC 4.2.1.74
   (S)-3-Hydroxytetradecanoyl-CoA <=> H2O + (2E)-Tetradecenoyl-CoA  (cytosol)
   Genes: NC_009089_1_1083 or NC_009089_1_816

33. rxn07679 (rxn07679_c0), EC 4.2.1.74
   3-Hydroxy-OPC8-CoA <=> H2O + trans-2-Enoyl-OPC8-CoA  (cytosol)
   Genes: NC_009089_1_1083 or NC_009089_1_816

34. rxn07680 (rxn07680_c0), EC 1.1.1.35
   NAD + 3-Hydroxy-OPC8-CoA <=> H+ + NADH + 3-Oxo-OPC8-CoA  (cytosol)
   Genes: NC_009089_1_1084

35. rxn07683 (rxn07683_c0), EC 4.2.1.74
   3-Hydroxy-OPC6-CoA <=> H2O + trans-2-Enoyl-OPC6-CoA  (cytosol)
   Genes: NC_009089_1_1083 or NC_009089_1_816

36. rxn07684 (rxn07684_c0), EC 1.1.1.35
   NAD + 3-Hydroxy-OPC6-CoA <=> H+ + NADH + 3-Oxo-OPC6-CoA  (cytosol)
   Genes: NC_009089_1_1084

37. rxn07687 (rxn07687_c0), EC 4.2.1.74
   3-Hydroxy-OPC4-CoA <=> H2O + trans-2-Enoyl-OPC4-CoA  (cytosol)
   Genes: NC_009089_1_1083 or NC_009089_1_816

38. rxn07688 (rxn07688_c0), EC 1.1.1.35
   NAD + 3-Hydroxy-OPC4-CoA <=> H+ + NADH + 3-Oxo-OPC4-CoA  (cytosol)
   Genes: NC_009089_1_1084

39. 3-hydroxy-5-methylhex-4-enoyl-CoA hydro-lyase (rxn07882_c0), EC 4.2.1.17
   H2O + (2E)-5-Methylhexa-2,4-dienoyl-CoA <=> 3-Hydroxy-5-methylhex-4-enoyl-CoA  (cytosol)
   Genes: NC_009089_1_1083 or NC_009089_1_816

40. 3-hydroxy-5-methylhex-4-enoyl-CoA:NAD+ oxidoreductase (rxn07883_c0), EC 1.1.1.35
   NAD + 3-Hydroxy-5-methylhex-4-enoyl-CoA <=> H+ + NADH + 5-Methyl-3-oxo-4-hexenoyl-CoA  (cytosol)
   Genes: NC_009089_1_1084

41. 3-hydroxyacyl-CoA dehydratase (3-hydroxyoctadecanoyl-CoA) (rxn08413_c0), EC 4.2.1.17
   (S)-3-Hydroxyoctadecanoyl-CoA <=> H2O + (2E)-Octadecenoyl-CoA  (cytosol)
   Genes: NC_009089_1_1083 or NC_009089_1_816

42. 3-hydroxyacyl-CoA dehydrogenase (3-oxooctadecanoyl-CoA) (rxn08700_c0), EC 1.1.1.35
   NAD + (S)-3-Hydroxyoctadecanoyl-CoA => H+ + NADH + 3-Oxostearoyl-CoA  (cytosol)
   Genes: NC_009089_1_1084

43. Enoyl-CoA hydratase (rxn11152_c0), EC 4.2.1.17
   H2O + H+ + Methacrylyl-CoA <=> 3-Hydroxyisobutyryl-CoA  (cytosol)
   Genes: NC_009089_1_1083 or NC_009089_1_816

44. 3-Hydroxy-2-methylpropanoate:NAD+ oxidoreductase (rxn15510_c0), EC 1.1.1.35
   NAD + (2R)-3-hydroxy-2-methylpropanoate <=> H+ + NADH + (2S)-2-methyl-3-oxopropanoate  (cytosol)
   Genes: NC_009089_1_1084

Genes: NC_009089_1_1085, NC_009089_1_2769, NC_009089_1_1084, NC_009089_1_1083, NC_009089_1_816